Glycerolipid metabolism in Lactiplantibacillus plantarum
Subsystem of Lactobacillus plantarum strain TMW 1.708 (Tjmoutinho/Lactobacillus), a genome-scale metabolic model of Lactiplantibacillus plantarum. It holds 4 reactions and 9 genes.
The model file names no subsystems; reactions are grouped by the subsystem or pathway that their identifiers have in BiGG, VMH, KEGG or MetaCyc, so a group may be only a fragment of its pathway.

reaction | equation | compartment | EC | gene rule | PMID
rxn00615_c: ATP:glycerol 3-phosphotransferase | ATP + Glycerol <-> ADP + H+ + Glycerol-3-phosphate | cytosol | 2.7.1.30 | 1590_._471_._peg_._324 or 1590_._471_._peg_._719 | -
rxn00763_c: Glycerol:NAD+ oxidoreductase | NAD + Glycerol <-> NADH + H+ + D-Glyceraldehyde | cytosol | 1.1.1.-, 1.1.1.1, 1.1.1.21 | 1590_._471_._peg_._1376 or 1590_._471_._peg_._2411 or 1590_._471_._peg_._2555 or 1590_._471_._peg_._284 or 1590_._471_._peg_._3010 | -
rxn01286_c: D-Glyceraldehyde:NAD+ oxidoreductase | H2O + NAD + D-Glyceraldehyde -> NADH + 2 H+ + Glycerate | cytosol | 1.2.1.3 | 1590_._471_._peg_._42 | -
rxn02235_c: propane-1,3-diol:NAD+ 1-oxidoreductase | NAD + 1,3-Propanediol <-> NADH + H+ + 3-Hydroxypropanal | cytosol | 1.1.1.202 | 1590_._471_._peg_._2553 or 1590_._471_._peg_._2553 | -

Genes: 1590_._471_._peg_._324, 1590_._471_._peg_._719, 1590_._471_._peg_._1376, 1590_._471_._peg_._2411, 1590_._471_._peg_._2555, 1590_._471_._peg_._284, 1590_._471_._peg_._3010, 1590_._471_._peg_._2553, 1590_._471_._peg_._42